One subsystem of EMBL GEMs Megasphaera paucivorans DSM 16981, a genome-scale metabolic model of Megasphaera paucivorans DSM 16981: 7 reactions and 8 genes.
The model file names no subsystems; reactions are grouped by the subsystem or pathway that their identifiers have in BiGG, VMH, KEGG or MetaCyc, so a group may be only a fragment of its pathway.

1. Quinon:iron(III) oxidoreductase
   2 Fe3+ [extracellular space] + Ubiquinol [cytosol] -> 2 Fe2+ [extracellular space] + 2 H+ [extracellular space] + Ubiquinone [cytosol]

2. NADH dehydrogenase
   3 H+ [cytosol] + Nicotinamide adenine dinucleotide - reduced [cytosol] + Ubiquinone [cytosol] -> Nicotinamide adenine dinucleotide [cytosol] + 2 H+ [extracellular space] + Ubiquinol [cytosol]
   Genes: WP_091650784.1 or WP_091650882.1

3. Succinate dehydrogenase cytochrome b
   Flavin adenine dinucleotide reduced + Ubiquinone -> Flavin adenine dinucleotide oxidized + Ubiquinol  (cytosol)
   Genes: WP_091650771.1

4. Ferredoxin NADH linked hydrogenase
   3 H+ + Nicotinamide adenine dinucleotide - reduced + Ferredoxin (reduced form 4:2) -> 2 H2 + Nicotinamide adenine dinucleotide + Ferredoxin (oxidized form 4:2)  (cytosol)
   Genes: WP_091650782.1 and WP_091650784.1 and WP_091650882.1

5. Ferredoxin NADPH linked hydrogenase
   2 H2 + Nicotinamide adenine dinucleotide phosphate + Ferredoxin (oxidized form 4:2) <-> 3 H+ + Nicotinamide adenine dinucleotide phosphate - reduced + Ferredoxin (reduced form 4:2)  (cytosol)
   Genes: WP_091650782.1 and WP_091650784.1 and WP_091650882.1

6. Rubredoxin oxidoreductase
   Nicotinamide adenine dinucleotide - reduced + 2 Rubredoxin oxidized -> H+ + Nicotinamide adenine dinucleotide + 2 Rubredoxin reduced  (cytosol)
   Genes: (WP_091647293.1 and WP_091649007.1) or (WP_091649007.1 and WP_091650068.1)

7. Rubredoxin oxygen reductase
   4 H+ + O2 + 4 Rubredoxin reduced -> 2 H2O + 4 Rubredoxin oxidized  (cytosol)
   Genes: (WP_091647293.1 and WP_091648993.1) or (WP_091648993.1 and WP_091650068.1)

Subsystem: Energy Metabolism